2_gapfilling_blastp (AuReMe/MeneVal): nucleoside and nucleotide degradation (archaea)
Organism: an organism or community that the file does not name
4 reactions and 4 genes.

1. Purine nucleoside phosphorylase (ADENPHOSPHOR-RXN)
   phosphate + adenosine <=> adenine + α-D-ribose-1-phosphate  (cytosol)
   Genes: c5468

2. Purine nucleoside phosphorylase (RXN0-5199)
   guanosine + phosphate <=> guanine + α-D-ribose-1-phosphate  (cytosol)
   Genes: c5468

3. Uridine phosphorylase (URPHOS-RXN)
   phosphate + uridine <=> α-D-ribose-1-phosphate + uracil  (cytosol)
   Genes: (c4773) or (c2788)

4. Uridine kinase (CYTIKIN-RXN)
   cytidine + ATP => CMP + ADP + H+  (cytosol)
   Genes: c2593